KBase model GCF_000025185.1: Methane metabolism
Organism: Pirellula staleyi DSM 6068
6 reactions and 7 genes.
The model file names no subsystems; reactions are grouped by the subsystem or pathway that their identifiers have in BiGG, VMH, KEGG or MetaCyc, so a group may be only a fragment of its pathway.

1. 5,10-Methylenetetrahydromethanopterin:coenzyme-F420 oxidoreductase, EC 1.12.98.2, 1.5.98.1, 1.5.99.9
   H+ + Coenzyme F420 + 5,10-Methylenetetrahydromethanopterin <=> Reduced coenzyme F420 + 5,10-Methenyltetrahydromethanopterin  (cytosol)
   Genes: PSTA_RS13090
   KEGG R04456

2. 5,10-Methenyltetrahydromethanopterin 10-hydrolase (decyclizing), EC 3.5.4.27
   H2O + 5,10-Methenyltetrahydromethanopterin <=> H+ + 5-Formyl-H4MPT  (cytosol)
   Genes: PSTA_RS15685
   KEGG R03464

3. Formylmethanofuran:5,6,7,8-tetrahydromethanopterin 5-formyltransferase, EC 2.3.1.101
   Methanofuran + 5-Formyl-H4MPT => H+ + Formylmethanofuran + H4MPT  (cytosol)
   Genes: PSTA_RS03505
   KEGG R03390

4. ATP:D-fructose-6-phosphate 1-phosphotransferase, EC 2.7.1.11
   ATP + D-fructose-6-phosphate <=> ADP + H+ + D-fructose-1,6-bisphosphate  (cytosol)
   Genes: PSTA_RS03770 and PSTA_RS01665
   KEGG R00756

5. D-Fructose-1,6-bisphosphate 1-phosphohydrolase, EC 3.1.3.11
   H2O + D-fructose-1,6-bisphosphate => Phosphate + D-fructose-6-phosphate  (cytosol)
   Genes: PSTA_RS22290
   KEGG R00762

6. D-fructose-1,6-bisphosphate D-glyceraldehyde-3-phosphate-lyase (glycerone-phosphate-forming), EC 4.1.2.13
   D-fructose-1,6-bisphosphate <=> Glycerone-phosphate + Glyceraldehyde3-phosphate  (cytosol)
   Genes: PSTA_RS04170
   KEGG R01068

Genes: PSTA_RS03770, PSTA_RS01665, PSTA_RS22290, PSTA_RS04170, PSTA_RS03505, PSTA_RS13090, PSTA_RS15685